MGYG000311145.gff (ParkinsonLab/ChickenGIT_modeling): L-lactaldehyde degradation (anaerobic)
Organism: an organism or community that the file does not name
4 reactions and 1 gene.

1. 1,2-Ethanediol:NAD+ oxidoreductase, EC 1.1.1.77
   NAD + 1,2-Ethanediol <=> H+ + NADH + Glycolaldehyde  (cytosol)
   Genes: MGYG000311145_19_11533_12654
   KEGG R01781; MetaNetX MNXR107167

2. Propane-1,2-diol:NAD+ oxidoreductase, EC 1.1.1.77
   NAD + 1,2-Propanediol <=> H+ + NADH + L-Lactaldehyde  (cytosol)
   Genes: MGYG000311145_19_11533_12654
   KEGG R02257; MetaNetX MNXR107413

3. (S)-Propane-1,2-diol:NAD+ oxidoreductase, EC 1.1.1.77
   NAD + (2S)-propane-1,2-diol <=> H+ + NADH + L-Lactaldehyde  (cytosol)
   Genes: MGYG000311145_19_11533_12654

4. (R)-Propane-1,2-diol:NAD+ oxidoreductase, EC 1.1.1.77
   NAD + (R)-1,2-Propanediol <=> H+ + NADH + D-Lactaldehyde  (cytosol)
   Genes: MGYG000311145_19_11533_12654
   KEGG R03080; MetaNetX MNXR95713